One subsystem of Escherichia coli str. K-12 substr. MG1655 (brsynth/rpExtractSink), a genome-scale metabolic model of Escherichia coli K-12: 6 reactions and 9 genes.
The model file names no subsystems; reactions are grouped by the subsystem or pathway that their identifiers have in BiGG, VMH, KEGG or MetaCyc, so a group may be only a fragment of its pathway.

1. R7386BAB0, EC 6.3.5.5
   H2O + 2 ATP + L-glutamine + hydrogencarbonate → 2 H(+) + carbamoyl phosphate + 2 ADP + L-glutamate + phosphate  (cytoplasm)
   Genes: CARA_ECOLI and CARB_ECOLI

2. R70ADAFAA, EC 2.1.3.3
   carbamoyl phosphate + L-ornithine ⇌ H(+) + L-citrulline + phosphate  (cytoplasm)
   Genes: OTC1_ECOLI or OTC2_ECOLI

3. RA8F9802D, EC 2.6.1.11
   2-acetamido-5-oxopentanoate + L-glutamate ⇌ 2-oxoglutarate + N(2)-acetyl-L-ornithine  (cytoplasm)
   Genes: ARGD_ECOLI or ASTC_ECOLI

4. RC8DE5C28, EC 2.3.1.1
   acetyl-CoA + L-glutamate → H(+) + CoA + N-acetyl-L-glutamate(2-)  (cytoplasm)
   Genes: ARGA_ECOLI

5. RE6ED2E76, EC 2.7.2.8
   ATP + N-acetyl-L-glutamate(2-) → N-acetyl-L-gamma-glutamyl phosphate(3-) + ADP  (cytoplasm)
   Genes: ARGB_ECOLI

6. R81D004DA, EC 1.2.1.38
   2-acetamido-5-oxopentanoate + NADP(+) + phosphate ⇌ H(+) + N-acetyl-L-gamma-glutamyl phosphate(3-) + NADPH  (cytoplasm)
   Genes: ARGC_ECOLI

Subsystem: metacyc:L-arginine biosynthesis II (acetyl cycle)